AGORA2 Acinetobacter calcoaceticus subsp anitratus XM1570: Tyrosine metabolism
Organism: Acinetobacter calcoaceticus subsp anitratus XM1570
15 reactions and 39 genes.

1. 3, 4-Dihydroxyphenylethyleneglycol:NAD+ Oxidoreductase, EC 1.1.1.1
   3,4-Dihydroxymandelaldehyde + H+ + NADH <-> 3,4-Dihydroxyphenylethyleneglycol + NAD+  (cytosol)
   Genes: B855_RS14060 or WP_017481883.1 or B855_RS04600 or WP_000276416.1 or B855_RS16370 or WP_017481045.1 or WP_017480921.1 or WP_002120170.1 or WP_017482091.1 or B855_RS04260 or WP_017480471.1

2. 4- (2-Aminoethyl)-1, 2-Benzenediol:Oxygen Oxidoreductase (Deaminating) (Flavin-Containing), EC 1.4.3.21, 1.4.3.4, 1.4.9.2, 1.4.99.4
   Dopamine + H2O + O2 -> 3,4-Dihydroxyphenylacetaldehyde + Hydrogen peroxide + Ammonium  (cytosol)
   Genes: WP_050557583.1

3. 5 carboxymethyl 2 hydroxymuconate delta isomerase, EC 5.3.3.10
   5-Carboxymethyl-2-hydroxymuconate <-> 5-Carboxy-2-oxohept-3-enedioate  (cytosol)
   Genes: B855_RS04270

4. Gentisate:oxygen 1,2-oxidoreductase (decyclizing)
   2,5-dihydroxybenzoate + O2 <-> H+ + Maleylpyruvate  (cytosol)
   Genes: B855_RS05965

5. 3-Maleylpyruvate cis-trans-isomerase
   Maleylpyruvate <-> 3-Fumarylpyruvate  (cytosol)
   Genes: DY143_RS02820 or WP_017482247.1 or WP_017482279.1 or WP_014208021.1

6. Arogenate dehydrogenase (NAD+), EC 1.3.1.43
   L-Arogenate + NAD+ <-> CO2 + NADH + L-tyrosine  (cytosol)
   Genes: 1235833.3.503_23.peg

7. Tyrosine Transaminase, EC 2.6.1.1, 2.6.1.5, 2.6.1.57, 2.6.1.9
   2-Oxoglutarate + L-tyrosine <-> 3-(4-hydroxyphenyl)pyruvate + L-glutamate  (cytosol)
   Genes: 1235833.3.1221_20.peg or 1235833.3.1919_21.peg or 1235833.3.2039_21.peg or 1235833.3.2052_21.peg or 1235833.3.2492_21.peg or 1235833.3.2581_21.peg or 1235833.3.2636_21.peg or 1235833.3.3441_21.peg or 1235833.3.3486_16.peg or 1235833.3.482_21.peg or 1235833.3.797_21.peg

8. 4-Hydroxyphenylpyruvate:Oxygen Oxidoreductase, EC 1.13.11.27
   3-(4-hydroxyphenyl)pyruvate + O2 -> CO2 + homogentisate  (cytosol)
   Genes: (WP_002119157.1 or B855_RS13960) or (B855_RS13960 or WP_002119157.1)

9. indolepyruvate ferredoxin oxidoreductase (hydroxyphenylpyvurate), EC 1.2.7.8
   3-(4-hydroxyphenyl)pyruvate + CoA + Oxidized ferredoxin + H+ <-> CO2 + Reduced ferredoxin + 4-Hydroxyphenylacetyl-CoA  (cytosol)

10. phenylacetate-CoA ligase (hydroxyphenylacetate), EC 6.2.1.-
   4-hydroxyphenylacetate + ATP + CoA <-> AMP + 4-Hydroxyphenylacetyl-CoA + Diphosphate  (cytosol)

11. Methylamine Oxidase, EC 1.4.3.6
   H2O + methylammonium + O2 -> formaldehyde + Hydrogen peroxide + Ammonium  (cytosol)
   Genes: WP_050557583.1

12. prephenate dehydrogenase, EC 1.3.1.12
   NAD+ + Prephenate -> 3-(4-hydroxyphenyl)pyruvate + CO2 + NADH  (cytosol)
   Genes: 1235833.3.503_23.peg

13. PrephenateNADP+ oxidoreductase(decarboxylating), EC 1.3.1.13
   NADP+ + Prephenate -> 3-(4-hydroxyphenyl)pyruvate + CO2 + NADPH  (cytosol)
   Genes: B855_RS03310

14. ATP:[protein]-L-tyrosine O-phosphotransferase (receptor-type)
   ATP + H+ + Protein tyrosine <-> Protein Tyrosine Phosphate + ADP  (cytosol)
   Genes: WP_017481911.1 or WP_002121094.1 or WP_002121907.1 or WP_017480722.1 or WP_050557584.1

15. Tyramine:Oxygen Oxidoreductase (Deaminating) (Flavin-Containing) (Cytosol), EC 1.4.3.21, 1.4.3.4, 1.4.9.2, 1.4.99.4
   H2O + O2 + Tyramine -> (4-hydroxyphenyl)acetaldehyde + Hydrogen peroxide + Ammonium  (cytosol)
   Genes: B855_RS05590 or WP_050557583.1

Genes: B855_RS14060, WP_017481883.1, B855_RS04600, WP_000276416.1, B855_RS16370, WP_017481045.1, WP_017480921.1, WP_002120170.1, WP_017482091.1, B855_RS04260, WP_017480471.1, WP_002119157.1, B855_RS13960, WP_050557583.1, B855_RS04270, B855_RS05965, 1235833.3.503_23.peg, DY143_RS02820, WP_017482247.1, WP_017482279.1, WP_014208021.1, B855_RS03310, WP_017481911.1, WP_002121094.1, WP_002121907.1, WP_017480722.1, WP_050557584.1, B855_RS05590, 1235833.3.1221_20.peg, 1235833.3.1919_21.peg, 1235833.3.2039_21.peg, 1235833.3.2052_21.peg, 1235833.3.2492_21.peg, 1235833.3.2581_21.peg, 1235833.3.2636_21.peg, 1235833.3.3441_21.peg, 1235833.3.3486_16.peg, 1235833.3.482_21.peg, 1235833.3.797_21.peg